One subsystem of AGORA2 Escherichia coli O104 H4 str Ec12 0465, a genome-scale metabolic model of Escherichia coli O104 H4 str Ec12 0465, version 2.01: 32 reactions and 44 genes.

1. 5-dehydro-D-gluconate reductase, EC 1.1.1.69
   5-Dehydro-D-gluconate + proton + Nicotinamide adenine dinucleotide phosphate - reduced <=> D-gluconate + Nicotinamide adenine dinucleotide phosphate  (cytosol)
   Genes: AK820_RS00865 or WP_000998695.1

2. Gluconate dehydratase, EC 4.2.1.39
   D-gluconate => 2-Dehydro-3-deoxy-D-gluconate + Water  (cytosol)
   Genes: WP_001273741.1

3. gluconokinase, EC 2.7.1.12
   ATP + D-gluconate => 6-Phospho-D-gluconate + ADP + proton  (cytosol)
   Genes: (AK820_RS21840 or AK820_RS00875 or WP_000108330.1) or (AK820_RS21840 or WP_000108330.1 or AK820_RS00875)

4. 6-phosphogluconate dehydratase, EC 4.2.1.12
   6-Phospho-D-gluconate => 2-Dehydro-3-deoxy-D-gluconate 6-phosphate + Water  (cytosol)
   Genes: 1240778.3.2570_2.peg

5. 2-dehydro-3-deoxy-phosphogluconate aldolase, EC 4.1.2.14
   2-Dehydro-3-deoxy-D-gluconate 6-phosphate => Glyceraldehyde 3-phosphate + Pyruvate  (cytosol)

6. 2-Deoxy-D-ribose-5-phosphate acetaldehyde-lyase, EC 4.1.2.4
   2-deoxy-D-ribose 5-phosphate(2-) <=> Acetaldehyde + Glyceraldehyde 3-phosphate  (cytosol)
   Genes: AK820_RS01575

7. Transaldolase, EC 2.2.1.2
   Glyceraldehyde 3-phosphate + Sedoheptulose 7-phosphate <=> D-Erythrose 4-phosphate + D-Fructose 6-phosphate  (cytosol)
   Genes: 1240778.3.3256_41.peg or 1240778.3.346_41.peg

8. Sedoheptulose 1,7-bisphosphate D-glyceraldehyde-3-phosphate-lyase, EC 4.1.2.13
   Sedoheptulose 1,7-bisphosphate <=> Dihydroxyacetone phosphate + D-Erythrose 4-phosphate  (cytosol)
   Genes: AK820_RS18795 or AK820_RS14690

9. Transketolase, EC 2.2.1.1
   D-Erythrose 4-phosphate + D-xylulose 5-phosphate(2-) <=> D-Fructose 6-phosphate + Glyceraldehyde 3-phosphate  (cytosol)
   Genes: 1240778.3.3257_42.peg or 1240778.3.3755_42.peg

10. D-xylulose-5-phosphate:thiamin diphosphate glycolaldehydetransferase
   proton + Thiamine diphosphate + D-xylulose 5-phosphate(2-) <=> alpha,beta-Dihydroxyethyl-ThDP + Glyceraldehyde 3-phosphate  (cytosol)
   Genes: WP_000006808.1

11. Transketolase, EC 2.2.1.1
   alpha-D-Ribose 5-phosphate + D-xylulose 5-phosphate(2-) <=> Glyceraldehyde 3-phosphate + Sedoheptulose 7-phosphate  (cytosol)
   Genes: 1240778.3.3257_42.peg or 1240778.3.3755_42.peg

12. ATPSedoheptulose 7-phosphate 1-phosphotransferase, EC 2.7.1.11
   ATP + Sedoheptulose 7-phosphate => ADP + proton + Sedoheptulose 1,7-bisphosphate  (cytosol)
   Genes: AK820_RS24910

13. Phosphogluconate Dehydrogenase, EC 1.1.1.351, 1.1.1.44
   6-Phospho-D-gluconate + Nicotinamide adenine dinucleotide phosphate => Carbon dioxide + Nicotinamide adenine dinucleotide phosphate - reduced + D-ribulose 5-phosphate(2-)  (cytosol)
   Genes: 1240778.3.2852_18.peg

14. Ribulose 5-Phosphate 3-Epimerase, EC 5.1.3.1
   D-ribulose 5-phosphate(2-) <=> D-xylulose 5-phosphate(2-)  (cytosol)
   Genes: WP_000816280.1 or AK820_RS21565

15. Ribose-5-Phosphate Isomerase, EC 5.3.1.6
   alpha-D-Ribose 5-phosphate <=> D-ribulose 5-phosphate(2-)  (cytosol)
   Genes: 1240778.3.5141_40.peg

16. Deoxyribokinase, EC 2.7.1.15
   ATP + 2-deoxy-D-ribose => 2-deoxy-D-ribose 5-phosphate(2-) + ADP + proton  (cytosol)
   Genes: WP_001300603.1 or WP_000160872.1 or AK820_RS24040 or AK820_RS01030 or WP_000350265.1

17. 2-Deoxy-D-Ribose 1-Phosphate 1, 5-Phosphomutase Ec:5.4.2.7
   2-Deoxy-D-ribose 1-phosphate <=> 2-deoxy-D-ribose 5-phosphate(2-)  (cytosol)
   Genes: (WP_000090635.1 or AK820_RS01585 or WP_000816471.1) or AK820_RS00235

18. beta-D-Glucose-6-phosphateNADP+ 1-oxoreductase, EC 1.1.1.49
   beta-D-glucose 6-phosphate + Nicotinamide adenine dinucleotide phosphate <=> 6-phospho-D-glucono-1,5-lactone + proton + Nicotinamide adenine dinucleotide phosphate - reduced  (cytosol)
   Genes: 1240778.3.2572_46.peg

19. 6-Phosphogluconolactonase, EC 3.1.1.31
   6-phospho-D-glucono-1,5-lactone + Water => 6-Phospho-D-gluconate + proton  (cytosol)
   Genes: 1240778.3.1095_32.peg

20. glucose 6-phosphate dehydrogenase
   D-Glucose 6-phosphate + Nicotinamide adenine dinucleotide phosphate => 6-phospho-D-glucono-1,5-lactone + proton + Nicotinamide adenine dinucleotide phosphate - reduced  (cytosol)
   Genes: 1240778.3.2572_46.peg

21. Glucose dehydrogenase (ubiquinone-8 as acceptor), periplasmatic
   D-glucose [periplasm] + Water [periplasm] + Ubiquinone-8 [cytosol] => D-gluconate [periplasm] + proton [periplasm] + Ubiquinol-8 [cytosol]

22. beta-D-Glucose:quinone 1-oxoreductase (menaquinone)
   beta D-glucose + Menaquinone 8 <=> Gluconolactone + Menaquinol 8  (cytosol)
   Genes: 1240778.3.464_17.peg

23. beta-D-Glucose:quinone 1-oxoreductase (ubiquinone), irreversible
   beta D-glucose + Ubiquinone-8 => Gluconolactone + Ubiquinol-8  (cytosol)
   Genes: 1240778.3.464_17.peg

24. ATP:Sedoheptulose 1-Phosphotransferase, EC 2.7.1.3
   Sedoheptulose + ATP <=> Sedoheptulose 1-phosphate + ADP + proton  (cytosol)
   Genes: AK820_RS25255

25. L-idonate 5-dehydrogenase, EC 1.1.1.264
   5-Dehydro-D-gluconate + proton + Nicotinamide adenine dinucleotide - reduced <=> L-Idonate + Nicotinamide adenine dinucleotide  (cytosol)
   Genes: (WP_001197416.1 or AK820_RS00870) or (AK820_RS00870 or WP_001197416.1)

26. L-indonate 5-dehydrogenase (NADP), EC 1.1.1.264
   5-Dehydro-D-gluconate + proton + Nicotinamide adenine dinucleotide phosphate - reduced => L-Idonate + Nicotinamide adenine dinucleotide phosphate  (cytosol)
   Genes: (AK820_RS00870 or WP_001197416.1) or (AK820_RS00870 or WP_001197416.1)

27. Phosphopentomutase, EC 5.4.2.-, 5.4.2.2, 5.4.2.7
   alpha-D-Ribose 1-phosphate <=> alpha-D-Ribose 5-phosphate  (cytosol)
   Genes: (WP_000090635.1 or AK820_RS01585 or WP_000816471.1) or (AK820_RS09815 or WP_000775799.1) or AK820_RS00235

28. Phosphoribosylpyrophosphate Synthetase, EC 2.7.6.1
   ATP + alpha-D-Ribose 5-phosphate <=> AMP + proton + 5-Phospho-alpha-D-ribose 1-diphosphate  (cytosol)
   Genes: AK820_RS08845 or WP_001298109.1

29. Ribokinase, EC 2.7.1.15
   ATP + D-ribose => ADP + proton + alpha-D-Ribose 5-phosphate  (cytosol)
   Genes: WP_000160872.1 or WP_001300603.1 or AK820_RS24040 or WP_000350265.1 or AK820_RS01030

30. D-Ribulokinase, EC 2.7.1.47
   ATP + D-ribulose => ADP + proton + D-ribulose 5-phosphate(2-)  (cytosol)
   Genes: (AK820_RS02010 or WP_000951795.1) or (WP_001195605.1 or AK820_RS14725)

31. L-ribulokinase (L-ribulose), EC 2.7.1.16
   ATP + L-Ribulose => ADP + proton + L-Ribulose 5-phosphate  (cytosol)
   Genes: WP_000951795.1 or AK820_RS02010

32. Xylulokinase, EC 2.7.1.17
   ATP + D-xylulose => ADP + proton + D-xylulose 5-phosphate(2-)  (cytosol)
   Genes: AK820_RS22700

Subsystem: Pentose phosphate pathway